87883.148 (emmamglass/ProbioticsAndWomensHealth): Sulfur metabolism
Organism: Burkholderia multivorans
8 reactions and 23 genes.
The model file names no subsystems; reactions are grouped by the subsystem or pathway that their identifiers have in BiGG, VMH, KEGG or MetaCyc, so a group may be only a fragment of its pathway.
The model names genes by KEGG entries, such as bmj:BMULJ_01574. These are probably homologs, not this organism's own genes.

- Alkanesulfonate + FMNH2 + O2 <=> FMN + Sulfite + RCHO + H2O in the cytosol. alkanesulfonate, reduced-FMN:oxygen oxidoreductase (EC 1.14.14.5), encoded by bmj:BMULJ_01574 or bmul:NP80_5057 or nsh:GXM_07459 or non:NOS3756_51540 or arh:AHiyo8_35660 or bmul:NP80_4284 or pam:PANA_1376 or ret:RHE_PB00125 or gbe:GbCGDNIH1_2420 or bra:BRADO4512 or bmul:NP80_5311.
- HCN + H2S2O3 <=> Thiocyanate + H+ + Sulfite in the cytosol. thiosulfate:cyanide sulfurtranserase (EC 2.8.1.1), encoded by bmul:NP80_3843 or bri:FDF13_08965.
- 3-phosphoadenylylsulfate + trdrd <=> Adenosine 3-5-bisphosphate + H+ + Sulfite + trdox in the cytosol. Phosphoadenylyl-Sulfate Reductase (Thioredoxin) (EC 1.8.4.8), encoded by tsl:A3L11_09775 or bmul:NP80_2617 or dex:HWD60_17145.
- H2O + O2 + Sulfite => H2O2 + Sulfate + H+ in the cytosol. Sulfite oxidase (EC 1.8.3.1), encoded by bic:LMTR13_15790.
- APS + FADH2 => FAD + AMP + H+ + Sulfite in the cytosol. Amp,Sulfite:Acceptor Oxidoreductase (Adenosine-5'-Phosphosulfate-Forming) (EC 1.8.99.2), encoded by dku:Desku_1951 or dgi:Desgi_1511.
- Methyl sulfide + H2O + mql7 <=> DMSO + Menaquinol in the cytosol. dimethyl sulfide:menaquinone oxidoreductase (EC 1.8.5.3), encoded by dal:Dalk_4207.
- H2O + Homocysteine => NH3 + H+ + 2-Oxobutyrate + H2S in the cytosol. L-Homocysteine Hydrogen-Sulfide-Lyase (Deaminating; 2-Oxobutanoate-Forming) (EC 4.4.1.2), no gene assigned.
- 2 Cytochrome c3+ + H2S <=> S + 2 Cytochrome c2+ + H+ in the cytosol. hydrogen-sulfide:flavocytochrome c oxidoreductase (EC 1.8.2.3), encoded by metu:GNH96_09675 or ttc:FOKN1_0725 or adh:CK627_11995.